One subsystem of AGORA2 Streptococcus agalactiae GB00923, a genome-scale metabolic model of Streptococcus agalactiae GB00923, version 2.01: 4 reactions and 9 genes.

- CDP-3,6-dideoxy-D-glucose <=> CDP-3,6-dideoxy-D-mannose in the cytosol. CDP-3,6-dideoxy-D-glucose 2-epimerase, encoded by SAG0360_RS116165 or WP_000717640.1.
- dTTP + D-Glucose 1-phosphate + H+ => dTDP-glucose(2-) + Diphosphate in the cytosol. Glucose-1-Phosphate Thymidylyltransferase (EC 2.7.7.24), encoded by WP_000676113.1 or SAG0360_RS0111750.
- dTDP-glucose(2-) => dTDP-4-dehydro-6-deoxy-alpha-D-glucose(2-) + H2O in the cytosol. DTDPglucose 4, 6-Dehydratase (EC 4.2.1.46), encoded by WP_000277598.1 or SAG0360_RS116685 or SAG0360_RS117775.
- ATP + alpha-D-Ribose 5-phosphate <=> ADP + H+ + D-Ribose 1,5-bisphosphate in the cytosol. ATP:D-ribose-5-phosphate 1-phosphotransferase, encoded by QOR44_RS05390 [WP_000068109.1] or SAG0360_RS122655.

Subsystem: Nucleotide sugar metabolism